One subsystem of Path2Models BMID000000142357, a genome-scale metabolic model of Chlamydia trachomatis D/SotonD6: 1 reaction and 1 gene.
The model assigns no subsystems; reactions are grouped by the KEGG pathway of their KEGG reaction, so a group may be only a fragment of its pathway. Arrows are two-way because the pipeline did not curate directions.

1. R07902, EC 3.1.2.20, 3.2.1.-
   H2O + jasmonoyl-CoA <=> H(+) + CoA + (+)-7-iso-jasmonate  (intracellular)
   Genes: MetaCyc_GJU4_566_MONOMER

Subsystem: alpha-Linolenic acid metabolism